Cardiolipin Biosynthesis CL(14:1(9Z)/16:1(9Z)/20:0/22:1(9Z)) (PW011256)

Organism: Saccharomyces cerevisiae S288C
Source: YMDB

Reactions of these enzymes among the pathway's metabolites:
1. PA(14:1(9Z)/16:1(9Z)) + Hydrogen Ion + Cytidine triphosphate => Pyrophosphate + CDP-DG(14:1(9Z)/16:1(9Z)); enzyme: Phosphatidate cytidylyltransferase (CDS1), Phosphatidate cytidylyltransferase, mitochondrial (TAM41)
2. CDP-DG(14:1(9Z)/16:1(9Z)) + Glycerol 3-phosphate => PGP(14:1(9Z)/16:1(9Z)) + Hydrogen Ion + Cytidine monophosphate; enzyme: CDP-diacylglycerol--glycerol-3-phosphate 3-phosphatidyltransferase (PGS1)
3. PGP(14:1(9Z)/16:1(9Z)) + Water => Phosphate + PG(14:1(9Z)/16:1(9Z)); enzyme: Phosphatidylglycerophosphatase GEP4, mitochondrial (GEP4)
4. PG(14:1(9Z)/16:1(9Z)) + CDP-DG(20:0/22:1(9Z)) => Cytidine monophosphate + Hydrogen Ion + CL(14:1(9Z)/16:1(9Z)/20:0/22:1(9Z)); enzyme: Cardiolipin synthase (CRD1)
5. CL(14:1(9Z)/16:1(9Z)/20:0/22:1(9Z)) => 1-MLCL(0:0/16:0/16:0/16:0); enzyme: Cld1p (N1P9W4)
6. 2-MLCL(16:0/16:0/16:0/0:0) => CL(14:1(9Z)/16:1(9Z)/20:0/22:1(9Z)); enzyme: Taz1p (N1NWI7)

Proteins:
Probable 1-acyl-sn-glycerol-3-phosphate acyltransferase (SLC1, YDL052C, P33333); Glycerol-3-phosphate O-acyltransferase 1 (GPT1, YBL011W, P32784); Glycerol-3-phosphate O-acyltransferase 2 (GPT2, YKR067W, P36148); Lysophospholipid acyltransferase (ALE1, YOR175C, Q08548); CDP-diacylglycerol--glycerol-3-phosphate 3-phosphatidyltransferase (PGS1, YCL004W, P25578); Phosphatidate cytidylyltransferase (CDS1, YBR029C, P38221); Cardiolipin synthase (CRD1, YDL142C, Q07560); Lipase 5 (TGL5, YOR081C, Q12043); Lipase 4 (TGL4, YKR089C, P36165); Phosphatidylglycerophosphatase GEP4, mitochondrial (GEP4, YHR100C, P38812); Taz1p (N1NWI7); Cld1p (N1P9W4); Mitochondrial distribution and morphology protein 35 (MDM35, YKL053C-A, O60200); Mitochondrial distribution and morphology protein 10 (MDM10, YAL010C, P18409); Maintenance of mitochondrial morphology protein 1 (MMM1, YLL006W, P41800); Mitochondrial distribution and morphology protein 34 (MDM34, YGL219C, P53083); Phosphatidate cytidylyltransferase, mitochondrial (TAM41, YGR046W, P53230); Protein UPS1, mitochondrial (UPS1, YLR193C, Q05776); Lysophosphatidic acid:oleoyl-CoA acyltransferase 1 (LOA1, YPR139C, Q06508); Mitochondrial distribution and morphology protein 12 (MDM12, YOL009C, Q92328)

Metabolites:
Coenzyme A; Glycerol 3-phosphate; Pyrophosphate; LPA(16:0/0:0); Cytidine triphosphate; Palmityl-CoA; Dihydroxyacetone phosphate; Cytidine monophosphate; NADPH; NADP; hexadec-2-enoyl-CoA; palmitoyl-CoA; hydron; water; phosphate; PA(16:0/16:1(9Z)); CL(14:1(9Z)/16:1(9Z)/20:0/22:1(9Z)); 1-MLCL(0:0/16:0/16:0/16:0); 2-MLCL(16:0/16:0/16:0/0:0); CDP-DG(14:1(9Z)/16:1(9Z)); CDP-DG(20:0/22:1(9Z)); PA(14:1(9Z)/16:1(9Z)); PGP(14:1(9Z)/16:1(9Z)); PG(14:1(9Z)/16:1(9Z)); Glycerone phosphate